ecoli (jotech/gapseq): L-cysteine biosynthesis I
Organism: an organism or community that the file does not name
6 reactions and 3 genes.

1. acetyl-CoA:L-serine O-acetyltransferase (rxn00423_c0), EC 2.3.1.30
   Acetyl-CoA + L-Serine -> CoA + O-Acetyl-L-serine  (cytosol)
   Genes: NP_418064.1

2. O3-acetyl-L-serine:hydrogen-sulfide 2-amino-2-carboxyethyltransferase (rxn00649_c0), EC 2.5.1.47
   O-Acetyl-L-serine + H2S -> Acetate + L-Cysteine  (cytosol)
   Genes: NP_416909.1 or NP_416916.1

3. O3-Acetyl-L-serine acetate-lyase (adding hydrogen sulfide) (rxn02246_c0), EC 2.5.1.47
   O-Acetyl-L-serine + H2S2O3 <-> H+ + Acetate + S-sulfocysteine  (cytosol)
   Genes: NP_416909.1 or NP_416916.1

4. cysteine synthase (Selenide) (rxn09886_c0), EC 2.5.1.47
   O-Acetyl-L-serine + Selenide <-> H+ + Acetate + L-Selenocysteine  (cytosol)
   Genes: NP_416909.1 or NP_416916.1

5. O3-Acetyl-L-serine acetate-lyase (adding hydrogen sulfide) (rxn02571_c0), EC 2.5.1.47
   O-Acetyl-L-serine + Selenide -> H+ + Acetate + Selenocysteine  (cytosol)
   Genes: NP_416909.1 or NP_416916.1

6. O3-acetyl-L-serine:thiosulfate 2-amino-2-carboxyethyltransferase (reducing, L-cysteine-forming) (rxn05733_c0), EC 2.5.1.47
   O-Acetyl-L-serine + H2S2O3 + trdrd -> H+ + Acetate + L-Cysteine + Sulfite + trdox  (cytosol)
   Genes: NP_416909.1 or NP_416916.1